Path2Models BMID000000140206: Carbon fixation in photosynthetic organisms
Organism: Cytophaga hutchinsonii (strain ATCC 33406 / NCIMB 9469)
19 reactions and 35 genes.
The model assigns no subsystems; reactions are grouped by the KEGG pathway of their KEGG reaction, so a group may be only a fragment of its pathway. Arrows are two-way because the pipeline did not curate directions.

1. D-fructose-1,6-bisphosphate D-glyceraldehyde-3-phosphate-lyase (glycerone-phosphate-forming) (MNXR2184_i), EC 4.1.2.13
   D-fructofuranose 1,6-bisphosphate(4-) <=> D-glyceraldehyde 3-phosphate + glycerone phosphate  (intracellular)
   Genes: CHU_1341 or CHU_3060 or MetaCyc_GJ83_1339_MONOMER or MetaCyc_GJ83_3053_MONOMER
   KEGG R01068, R01070

2. D-glyceraldehyde-3-phosphate:NAD+ oxidoreductase (phosphorylating) (MNXR2549_i), EC 1.2.1.12, 1.2.1.13, 1.2.1.59
   H(+) + NADH(2-) + 3-phosphonato-D-glyceroyl phosphate(4-) <=> D-glyceraldehyde 3-phosphate + NAD(+) + phosphate  (intracellular)
   Genes: CHU_0251 or CHU_2987 or MetaCyc_GJ83_263_MONOMER or MetaCyc_GJ83_2981_MONOMER
   KEGG R01061

3. D-glyceraldehyde-3-phosphate aldose-ketose-isomerase (MNXR5115_i), EC 5.3.1.1
   glycerone phosphate <=> D-glyceraldehyde 3-phosphate  (intracellular)
   Genes: CHU_3277 or MetaCyc_GJ83_3274_MONOMER
   KEGG R01015

4. Sedoheptulose-7-phosphate:D-glyceraldehyde-3-phosphate glycolaldehyde transferase (MNXR56324_i), EC 2.2.1.1
   sedoheptulose 7-phosphate(2-) + D-glyceraldehyde 3-phosphate <=> D-xylulose 5-phosphate(2-) + D-ribose 5-phosphate  (intracellular)
   Genes: CHU_1894 or CHU_1895 or CHU_1992 or MetaCyc_GJ83_1896_MONOMER or MetaCyc_GJ83_1897_MONOMER or MetaCyc_GJ83_1999_MONOMER
   KEGG R01641

5. D-ribose-5-phosphate aldose-ketose-isomerase (MNXR55894_i), EC 5.3.1.20, 5.3.1.6
   D-ribulose 5-phosphate(2-) <=> D-ribose 5-phosphate  (intracellular)
   Genes: CHU_3631 or MetaCyc_GJ83_3624_MONOMER
   KEGG R01056

6. D-Ribulose-5-phosphate 3-epimerase (MNXR4653_i), EC 5.1.3.1
   D-xylulose 5-phosphate(2-) <=> D-ribulose 5-phosphate(2-)  (intracellular)
   Genes: CHU_1605 or MetaCyc_GJ83_1602_MONOMER
   KEGG R01529

7. D-Fructose 6-phosphate:D-glyceraldehyde-3-phosphate glycolaldehyde transferase (MNXR35646_i), EC 2.2.1.1
   D-xylulose 5-phosphate(2-) + D-erythrose 4-phosphate(2-) <=> D-glyceraldehyde 3-phosphate + beta-D-fructofuranose 6-phosphate(2-)  (intracellular)
   Genes: CHU_1894 or CHU_1895 or CHU_1992 or MetaCyc_GJ83_1896_MONOMER or MetaCyc_GJ83_1897_MONOMER or MetaCyc_GJ83_1999_MONOMER
   KEGG R01067, R01830

8. D-glyceraldehyde-3-phosphate:NADP+ oxidoreductase (phosphorylating) (MNXR2550_i), EC 1.2.1.13, 1.2.1.59
   H(+) + 3-phosphonato-D-glyceroyl phosphate(4-) + NADPH <=> NADP(+) + D-glyceraldehyde 3-phosphate + phosphate  (intracellular)
   Genes: CHU_0251 or CHU_2987
   KEGG R01063

9. (S)-Malate:NADP+ oxidoreductase(oxaloacetate-decarboxylating) (MNXR3471_i), EC 1.1.1.38, 1.1.1.39, 1.1.1.40, 4.1.1.3
   CO(2) + pyruvate + NADPH <=> NADP(+) + (S)-malate  (intracellular)
   Genes: CHU_0027 or MetaCyc_GJ83_27_MONOMER
   KEGG R00216

10. (S)-malate:NAD+ oxidoreductase (MNXR3464_i), EC 1.1.1.299, 1.1.1.37, 1.1.1.38
   H(+) + NADH(2-) + oxaloacetate <=> NAD(+) + (S)-malate  (intracellular)
   Genes: CHU_3020 or MetaCyc_GJ83_331_MONOMER or MetaCyc_GJ83_3014_MONOMER
   KEGG R00342

11. (S)-malate:NAD+ oxidoreductase (decarboxylating) (MNXR3470_i), EC 1.1.1.38, 1.1.1.39, 1.1.1.40, 4.1.1.3
   NAD(+) + (S)-malate <=> NADH(2-) + CO(2) + pyruvate  (intracellular)
   Genes: CHU_0027 or MetaCyc_GJ83_27_MONOMER
   KEGG R00214

12. phosphate:oxaloacetate carboxy-lyase (adding phosphate;phosphoenolpyruvate-forming) (MNXR4381_i), EC 4.1.1.31
   H(+) + oxaloacetate + phosphate <=> CO(2) + H2O + phosphoenolpyruvate  (intracellular)
   Genes: CHU_2855
   KEGG R00345

13. ATP:oxaloacetate carboxy-lyase (transphosphorylating;phosphoenolpyruvate-forming) (MNXR4383_i), EC 4.1.1.49
   CO(2) + ADP + phosphoenolpyruvate <=> ATP + oxaloacetate  (intracellular)
   Genes: CHU_2855
   KEGG R00341

14. L-Aspartate:2-oxoglutarate aminotransferase (MNXR32641_i), EC 2.6.1.1
   oxaloacetate + L-glutamate <=> 2-oxoglutarate + L-aspartate(1-)  (intracellular)
   Genes: CHU_0784
   KEGG R00355

15. L-Alanine:2-oxoglutarate aminotransferase (MNXR32635_i), EC 2.6.1.2
   pyruvate + L-glutamate <=> 2-oxoglutarate + L-alanine zwitterion  (intracellular)
   Genes: CHU_1995 or CHU_2439 or CHU_0784
   KEGG R00258

16. (S)-malate:NADP+ oxidoreductase (MNXR3468_i), EC 1.1.1.299, 1.1.1.82
   H(+) + oxaloacetate + NADPH <=> NADP(+) + (S)-malate  (intracellular)
   Genes: CHU_3020
   KEGG R00343

17. D-Fructose-1,6-bisphosphate 1-phosphohydrolase (MNXR39683_i), EC 3.1.3.11
   H2O + D-fructofuranose 1,6-bisphosphate(4-) <=> beta-D-fructofuranose 6-phosphate(2-) + phosphate  (intracellular)
   Genes: CHU_2896 or CHU_1600 or CHU_2773 or MetaCyc_GJ83_2890_MONOMER
   KEGG R00762, R04780

18. Sedoheptulose 1,7-bisphosphate D-glyceraldehyde-3-phosphate-lyase (MNXR2186_i), EC 4.1.2.-, 4.1.2.13
   D-erythrose 4-phosphate(2-) + glycerone phosphate <=> sedoheptulose 1,7-bisphosphate(4-)  (intracellular)
   Genes: CHU_1341 or CHU_3060
   KEGG R01829

19. ATP:3-phospho-D-glycerate 1-phosphotransferase (MNXR4189_i), EC 2.7.2.3
   3-phosphonato-D-glyceroyl phosphate(4-) + ADP <=> 3-phospho-D-glycerate + ATP  (intracellular)
   Genes: CHU_2229 or MetaCyc_GJ83_2235_MONOMER
   KEGG R01512